Carbon metabolism in an organism or community that the file does not name
Subsystem of iATCC19606 (hzauzqy/Exogenous-Nutrients), a genome-scale metabolic model of an organism or community that the file does not name. It holds 55 reactions and 91 genes.

1. Succinate:CoA ligase (ADP-forming), EC 6.2.1.5
   Orthophosphate + ADP + Succinyl-CoA <-> Succinate + ATP + CoA  (cytoplasm)
   Genes: COBRAProtein118 and COBRAProtein119

2. succinyl-CoA:acetate CoA-transferase, EC 2.8.3.18
   Acetate + Succinyl-CoA <-> Succinate + Acetyl-CoA  (cytoplasm)
   Genes: COBRAProtein777

3. acetyl-CoA:phosphate acetyltransferase, EC 2.3.1.8
   Orthophosphate + Acetyl-CoA <-> Acetyl phosphate + CoA  (cytoplasm)
   Genes: COBRAProtein60

4. ATP:acetate phosphotransferase, EC 2.7.2.1, 2.7.2.15
   ADP + Acetyl phosphate -> ATP + Acetate  (cytoplasm)
   Genes: COBRAProtein103

5. Acetate:CoA ligase (AMP-forming), EC 6.2.1.1
   ATP + Acetate + CoA -> Acetyl-CoA + AMP + Diphosphate  (cytoplasm)
   Genes: COBRAProtein62 or COBRAProtein63 or COBRAProtein61

6. Acetyl-CoA:oxaloacetate C-acetyltransferase (thioester-hydrolysing), EC 2.3.3.1
   Acetyl-CoA + Oxaloacetate + H2O -> Citrate + CoA  (cytoplasm)
   Genes: COBRAProtein111 or COBRAProtein110

7. citrate hydroxymutase, EC 4.2.1.3
   Citrate <-> Isocitrate  (cytoplasm)
   Genes: COBRAProtein310 or COBRAProtein308 or COBRAProtein309

8. Isocitrate:NADP+ oxidoreductase (decarboxylating), EC 1.1.1.42
   Isocitrate + NADP+ -> NADPH + 2-Oxoglutarate + CO2 + H+  (cytoplasm)
   Genes: COBRAProtein95 or COBRAProtein96

9. L-Alanine:2-oxoglutarate aminotransferase, EC 2.6.1.2
   2-Oxoglutarate + L-Alanine <-> Pyruvate + L-Glutamate  (cytoplasm)
   Genes: COBRAProtein90

10. ATP:pyruvate,water phosphotransferase, EC 2.7.9.2
   Pyruvate + ATP + H2O -> Orthophosphate + Phosphoenolpyruvate + AMP  (cytoplasm)
   Genes: COBRAProtein50

11. 2-phospho-D-glycerate hydro-lyase (phosphoenolpyruvate-forming), EC 4.2.1.11
   2-Phospho-D-glycerate <-> Phosphoenolpyruvate + H2O  (cytoplasm)
   Genes: COBRAProtein170

12. L-Aspartate:2-oxoglutarate aminotransferase, EC 2.6.1.1
   Oxaloacetate + L-Glutamate <-> L-Aspartate + 2-Oxoglutarate  (cytoplasm)
   Genes: COBRAProtein112

13. 3-Phosphoserine:2-oxoglutarate aminotransferase, EC 2.6.1.52
   3-Phosphonooxypyruvate + L-Glutamate -> O-Phospho-L-serine + 2-Oxoglutarate  (cytoplasm)
   Genes: COBRAProtein588

14. O-Phospho-L-serine phosphohydrolase, EC 3.1.3.3
   O-Phospho-L-serine + H2O -> Orthophosphate + L-Serine  (cytoplasm)
   Genes: COBRAProtein159 or COBRAProtein160

15. L-serine ammonia-lyase, EC 4.3.1.17, 4.3.1.19
   L-Serine -> Pyruvate + Ammonia  (cytoplasm)
   Genes: COBRAProtein58 or COBRAProtein55 or COBRAProtein56 or COBRAProtein57

16. Acetyl-CoA:L-serine O-acetyltransferase, EC 2.3.1.30
   Acetyl-CoA + L-Serine -> O-Acetyl-L-serine + CoA  (cytoplasm)
   Genes: COBRAProtein161 or COBRAProtein162

17. O3-acetyl-L-serine:hydrogen-sulfide 2-amino-2-carboxyethyltransferase, EC 2.5.1.47, 2.5.1.65
   Hydrogen sulfide + O-Acetyl-L-serine -> Acetate + L-Cysteine  (cytoplasm)
   Genes: COBRAProtein222 or COBRAProtein223

18. 5,10-Methylenetetrahydrofolate:glycine hydroxymethyltransferase, EC 2.1.2.1
   L-Serine + Tetrahydrofolate + H2O <-> 5,10-Methylenetetrahydrofolate + Glycine  (cytoplasm)
   Genes: COBRAProtein233

19. glycine synthase, EC 1.4.4.2, 1.8.1.4, 2.1.2.10
   NAD+ + Glycine + Tetrahydrofolate <-> NADH + Ammonia + 5,10-Methylenetetrahydrofolate + CO2 + H+  (cytoplasm)
   Genes: COBRAProtein285

20. 5,10-methylenetetrahydrofolate:NADP+ oxidoreductase, EC 1.5.1.5
   NADP+ + 5,10-Methylenetetrahydrofolate <-> NADPH + 5,10-Methenyltetrahydrofolate  (cytoplasm)
   Genes: COBRAProtein284

21. 5,10-Methenyltetrahydrofolate 5-hydrolase (decyclizing), EC 3.5.4.9
   5,10-Methenyltetrahydrofolate + H2O -> 10-Formyltetrahydrofolate + H+  (cytoplasm)
   Genes: COBRAProtein284

22. isocitrate glyoxylate-lyase (succinate-forming), EC 4.1.3.1
   Isocitrate -> Succinate + Glyoxylate  (cytoplasm)
   Genes: COBRAProtein140

23. acetyl-CoA:glyoxylate C-acetyltransferase (thioester-hydrolysing, carboxymethyl-forming), EC 2.3.3.9
   Acetyl-CoA + Glyoxylate + H2O -> (S)-Malate + CoA  (cytoplasm)
   Genes: COBRAProtein139

24. (S)-malate:NAD+ oxidoreductase (decarboxylating), EC 1.1.1.38, 1.1.1.39
   NAD+ + (S)-Malate -> Pyruvate + NADH + CO2 + H+  (cytoplasm)
   Genes: COBRAProtein51 or COBRAProtein52

25. (S)-Malate:NADP+ oxidoreductase(oxaloacetate-decarboxylating), EC 1.1.1.40
   NADP+ + (S)-Malate -> Pyruvate + NADPH + CO2 + H+  (cytoplasm)
   Genes: COBRAProtein51 or COBRAProtein52

26. (S)-malate:NAD+ oxidoreductase, EC 1.1.1.37, 1.1.1.299
   NAD+ + (S)-Malate <-> NADH + Oxaloacetate + H+  (cytoplasm)
   Genes: COBRAProtein107

27. (S)-malate hydro-lyase (fumarate-forming), EC 4.2.1.2
   Fumarate + H2O <-> (S)-Malate  (cytoplasm)
   Genes: COBRAProtein265 or COBRAProtein264

28. Acetyl-CoA:carbon-dioxide ligase (ADP-forming), EC 6.4.1.2
   Acetyl-CoA + HCO3- + ATP -> Orthophosphate + Malonyl-CoA + ADP  (cytoplasm)
   Genes: (COBRAProtein195 or COBRAProtein196 or COBRAProtein197 or COBRAProtein194) and (COBRAProtein196 or COBRAProtein199 or COBRAProtein198)

29. S-Formylglutathione hydrolase, EC 3.1.2.12
   H2O + S-Formylglutathione -> Glutathione + Formate  (cytoplasm)
   Genes: COBRAProtein152

30. formate:NAD+ oxidoreductase, EC 1.2.1.2
   Formate + NAD+ -> NADH + CO2 + H+  (cytoplasm)
   Genes: COBRAProtein151

31. D-Ribose-5-phosphate aldose-ketose-isomerase, EC 5.3.1.6
   D-Ribulose 5-phosphate <-> D-Ribose 5-phosphate  (cytoplasm)
   Genes: COBRAProtein253

32. ATP:D-ribose-5-phosphate diphosphotransferase, EC 2.7.6.1
   ATP + D-Ribose 5-phosphate -> 5-Phospho-alpha-D-ribose 1-diphosphate + AMP  (cytoplasm)
   Genes: COBRAProtein250 or COBRAProtein249

33. sedoheptulose-7-phosphate:D-glyceraldehyde-3-phosphate glycolaldehyde transferase, EC 2.2.1.1
   D-Xylulose 5-phosphate + D-Ribose 5-phosphate <-> D-Glyceraldehyde 3-phosphate + Sedoheptulose 7-phosphate  (cytoplasm)
   Genes: COBRAProtein350 or (COBRAProtein349 and COBRAProtein348)

34. D-glyceraldehyde 3-phosphate:NADP+ oxidoreductase, EC 1.2.1.9
   D-Glyceraldehyde 3-phosphate + NADP+ + H2O -> NADPH + 3-Phospho-D-glycerate + H+  (cytoplasm)
   Genes: COBRAProtein254

35. ATP:3-phospho-D-glycerate 1-phosphotransferase, EC 2.7.2.3
   3-Phospho-D-glyceroyl phosphate + ADP <-> ATP + 3-Phospho-D-glycerate  (cytoplasm)
   Genes: COBRAProtein333

36. 3-Phospho-D-glycerate:NAD+ 2-oxidoreductase, EC 1.1.1.95
   3-Phospho-D-glycerate + NAD+ -> NADH + 3-Phosphonooxypyruvate + H+  (cytoplasm)
   Genes: COBRAProtein334

37. D-phosphoglycerate 2,3-phosphomutase, EC 5.4.2.11, 5.4.2.12
   3-Phospho-D-glycerate <-> 2-Phospho-D-glycerate  (cytoplasm)
   Genes: COBRAProtein336

38. D-glyceraldehyde-3-phosphate:NAD+ oxidoreductase (phosphorylating), EC 1.2.1.12, 1.2.1.59
   D-Glyceraldehyde 3-phosphate + Orthophosphate + NAD+ <-> NADH + 3-Phospho-D-glyceroyl phosphate + H+  (cytoplasm)
   Genes: COBRAProtein255 or COBRAProtein256

39. D-glyceraldehyde-3-phosphate aldose-ketose-isomerase, EC 5.3.1.1
   Glycerone phosphate <-> D-Glyceraldehyde 3-phosphate  (cytoplasm)
   Genes: COBRAProtein257

40. beta-D-fructose-1,6-bisphosphate D-glyceraldehyde-3-phosphate-lyase (glycerone-phosphate-forming), EC 4.1.2.13
   beta-D-Fructose 1,6-bisphosphate <-> D-Glyceraldehyde 3-phosphate + Glycerone phosphate  (cytoplasm)
   Genes: COBRAProtein258

41. sedoheptulose-7-phosphate:D-glyceraldehyde-3-phosphate glyceronetransferase, EC 2.2.1.2
   D-Glyceraldehyde 3-phosphate + Sedoheptulose 7-phosphate <-> beta-D-Fructose 6-phosphate + D-Erythrose 4-phosphate  (cytoplasm)
   Genes: COBRAProtein378

42. beta-D-Fructose 6-phosphate:D-glyceraldehyde-3-phosphate glycolaldehyde transferase, EC 2.2.1.1
   D-Xylulose 5-phosphate + D-Erythrose 4-phosphate <-> D-Glyceraldehyde 3-phosphate + beta-D-Fructose 6-phosphate  (cytoplasm)
   Genes: COBRAProtein350 or (COBRAProtein349 and COBRAProtein348)

43. alpha-D-Glucose 6-phosphate ketol-isomerase, EC 5.3.1.9
   alpha-D-Glucose 6-phosphate <-> beta-D-Fructose 6-phosphate  (cytoplasm)
   Genes: COBRAProtein479

44. butanoyl-CoA:electron-transfer flavoprotein 2,3-oxidoreductase, EC 1.3.3.6, 1.3.8.1, 1.3.8.7, 1.3.99.-
   FAD + Butanoyl-CoA <-> Crotonoyl-CoA + FADH2  (cytoplasm)
   Genes: COBRAProtein282

45. (S)-3-hydroxybutanoyl-CoA hydro-lyase, EC 4.2.1.17
   (S)-3-Hydroxybutanoyl-CoA <-> Crotonoyl-CoA + H2O  (cytoplasm)
   Genes: COBRAProtein504 or COBRAProtein505 or COBRAProtein506 or COBRAProtein512 or COBRAProtein511 or COBRAProtein510 or COBRAProtein509 or COBRAProtein508 or COBRAProtein507 or COBRAProtein500 or COBRAProtein501 or COBRAProtein388 or COBRAProtein502 or COBRAProtein503

46. D-Ribulose-5-phosphate 3-epimerase, EC 5.1.3.1
   D-Ribulose 5-phosphate <-> D-Xylulose 5-phosphate  (cytoplasm)
   Genes: COBRAProtein337

47. ATP:D-Gluconate 6-phosphotransferase, EC 2.7.1.12
   ATP + D-Gluconic acid -> 6-Phospho-D-gluconate + ADP  (cytoplasm)
   Genes: COBRAProtein363

48. 6-Phospho-D-gluconate hydro-lyase(2-dehydro-3-deoxy-6-phospho-D-gluconate-forming), EC 4.2.1.12
   6-Phospho-D-gluconate -> 2-Dehydro-3-deoxy-6-phospho-D-gluconate + H2O  (cytoplasm)
   Genes: COBRAProtein406

49. 2-dehydro-3-deoxy-6-phospho-D-gluconate D-glyceraldehyde-3-phosphate-lyase (pyruvate-forming), EC 4.1.2.14, 4.1.2.55
   2-Dehydro-3-deoxy-6-phospho-D-gluconate -> D-Glyceraldehyde 3-phosphate + Pyruvate  (cytoplasm)
   Genes: COBRAProtein138

50. Propanoyl-CoA:carbon-dioxide ligase (ADP-forming), EC 6.4.1.3
   HCO3- + ATP + Propanoyl-CoA -> (S)-Methylmalonyl-CoA + Orthophosphate + ADP  (cytoplasm)
   Genes: COBRAProtein380

51. (S)-3-Hydroxybutanoyl-CoA:NAD+ oxidoreductase, EC 1.1.1.35
   (S)-3-Hydroxybutanoyl-CoA + NAD+ <-> NADH + Acetoacetyl-CoA + H+  (cytoplasm)
   Genes: COBRAProtein389 or COBRAProtein390 or COBRAProtein388

52. (S)-3-Hydroxybutanoyl-CoA:NADP+ oxidoreductase, EC 1.1.1.157
   NADP+ + (S)-3-Hydroxybutanoyl-CoA <-> NADPH + Acetoacetyl-CoA + H+  (cytoplasm)
   Genes: COBRAProtein392 or COBRAProtein391

53. 3-Hydroxypropionyl-CoA hydro-lyase, EC 4.2.1.17, 4.2.1.116
   3-Hydroxypropionyl-CoA <-> Propenoyl-CoA + H2O  (cytoplasm)
   Genes: COBRAProtein504 or COBRAProtein505 or COBRAProtein506 or COBRAProtein512 or COBRAProtein511 or COBRAProtein510 or COBRAProtein509 or COBRAProtein508 or COBRAProtein507 or COBRAProtein500 or COBRAProtein501 or COBRAProtein502 or COBRAProtein503 or COBRAProtein388

54. 3-hydroxypropionate:NADP+ oxidoreductase, EC 1.1.1.298, 1.1.1.-
   NADP+ + 3-Hydroxypropanoate <-> 3-Oxopropanoate + NADPH + H+  (cytoplasm)
   Genes: COBRAProtein745

55. 3-Oxopropanoate:NAD+ oxidoreductase (decarboxylating, CoA-acetylating), EC 1.2.1.18, 1.2.1.27
   3-Oxopropanoate + NAD+ + CoA -> Acetyl-CoA + NADH + CO2 + H+  (cytoplasm)
   Genes: COBRAProtein183 or COBRAProtein182